Carbon metabolism - Bacillus paralicheniformis
KEGG pathway blh01200
Organism: Bacillus paralicheniformis (Prokaryotes > Bacteria > Bacilli > Bacillus)
Genes are placed on KEGG's reference pathway by orthology. The organism may not use every step.
Class: Pathway map

Carbon metabolism is the most basic aspect of life. This map presents an overall view of central carbon metabolism, where the number of carbons is shown for each compound denoted by a circle, excluding a cofactor (CoA, CoM, THF, or THMPT) that is replaced by an asterisk. The map contains carbon utilization pathways of glycolysis (map00010), pentose phosphate pathway (map00030), and citrate cycle (map00020), and six known carbon fixation pathways (map00710 and map00720) as well as some pathways of methane metabolism (map00680). The six carbon fixation pathways are: (1) reductive pentose phosphate cycle (Calvin cycle) in plants and cyanobacteria that perform oxygenic photosynthesis, (2) reductive citrate cycle in photosynthetic green sulfur bacteria and some chemolithoautotrophs, (3) 3-hydroxypropionate bi-cycle in photosynthetic green nonsulfur bacteria, two variants of 4-hydroxybutyrate pathways in Crenarchaeota called (4) hydroxypropionate-hydroxybutyrate cycle and (5) dicarboxylate-hydroxybutyrate cycle, and (6) reductive acetyl-CoA pathway in methanogenic bacteria.

Pentose phosphate pathway (Pentose phosphate cycle) (module M00004, complete in this genome):
1) beta-D-Glucose 6-phosphate => D-Glucono-1,5-lactone 6-phosphate. beta-D-Glucose 6-phosphate + NADP+ <=> D-Glucono-1,5-lactone 6-phosphate + NADPH + H+ (R02736, EC 1.1.1.363, 1.1.1.49). Catalysed by glucose-6-phosphate 1-dehydrogenase: zwf (BaLi_c26410). Alternatively: beta-D-Glucose 6-phosphate + NAD+ <=> D-Glucono-1,5-lactone 6-phosphate + NADH + H+ (R10907, EC 1.1.1.363, 1.1.1.388). Catalysed by glucose-6-phosphate 1-dehydrogenase: zwf; NAD+ dependent glucose-6-phosphate dehydrogenase: ytbQ (BaLi_c32420).
2) D-Glucono-1,5-lactone 6-phosphate => 6-Phospho-D-gluconate. D-Glucono-1,5-lactone 6-phosphate + H2O <=> 6-Phospho-D-gluconate (R02035, EC 3.1.1.31). Catalysed by 6-phosphogluconolactonase: ykgB (BaLi_c41390).
3) 6-Phospho-D-gluconate => D-Ribulose 5-phosphate. 6-Phospho-D-gluconate + NADP+ <=> D-Ribulose 5-phosphate + CO2 + NADPH + H+ (R01528, EC 1.1.1.44). Catalysed by 6-phosphogluconate dehydrogenase: gndA (BaLi_c26520), gntZ (BaLi_c42830). Alternatively: 6-Phospho-D-gluconate + NAD+ <=> D-Ribulose 5-phosphate + CO2 + NADH + H+ (R10221, EC 1.1.1.343). Catalysed by 6-phosphogluconate dehydrogenase: gndA, gntZ.
4) D-Ribulose 5-phosphate <=> D-Xylulose 5-phosphate (R01529, EC 5.1.3.1). Catalysed by ribulose-phosphate 3-epimerase: rpe (BaLi_c18330).
5) From the product of step 3: D-Ribulose 5-phosphate <=> D-Ribose 5-phosphate. D-Ribose 5-phosphate <=> D-Ribulose 5-phosphate (R01056, EC 5.3.1.6). Catalysed by ribose 5-phosphate isomerase B: ywlF (BaLi_c39520).
6) D-Ribose 5-phosphate + D-Xylulose 5-phosphate <=> Sedoheptulose 7-phosphate + D-Glyceraldehyde 3-phosphate. Sedoheptulose 7-phosphate + D-Glyceraldehyde 3-phosphate <=> D-Ribose 5-phosphate + D-Xylulose 5-phosphate (R01641, EC 2.2.1.1). Catalysed by transketolase: BaLi_c05150, BaLi_c05160, tkt (BaLi_c21020).
7) Sedoheptulose 7-phosphate + D-Glyceraldehyde 3-phosphate <=> D-Erythrose 4-phosphate + D-Fructose 6-phosphate (R08575, EC 2.2.1.2). Catalysed by transaldolase: ywjH (BaLi_c39750).
8) D-Erythrose 4-phosphate + D-Xylulose 5-phosphate <=> D-Fructose 6-phosphate + D-Glyceraldehyde 3-phosphate. D-Fructose 6-phosphate + D-Glyceraldehyde 3-phosphate <=> D-Erythrose 4-phosphate + D-Xylulose 5-phosphate (R01067, EC 2.2.1.1). Catalysed by transketolase: BaLi_c05150, BaLi_c05160, tkt.
9) D-Fructose 6-phosphate <=> alpha-D-Glucose 6-phosphate. alpha-D-Glucose 6-phosphate <=> D-Fructose 6-phosphate (R13199, EC 5.3.1.9). Catalysed by glucose-6-phosphate isomerase: pgi (BaLi_c33940).
10) alpha-D-Glucose 6-phosphate <=> beta-D-Glucose 6-phosphate (R02739, EC 5.3.1.9). Catalysed by glucose-6-phosphate isomerase: pgi.

Glycolysis (Embden-Meyerhof pathway), glucose => pyruvate (module M00001, complete in this genome):
1) alpha-D-Glucose => alpha-D-Glucose 6-phosphate. ATP + alpha-D-Glucose <=> ADP + alpha-D-Glucose 6-phosphate (R01786, EC 2.7.1.2). Catalysed by glucokinase: glcK (BaLi_c27420).
2) alpha-D-Glucose 6-phosphate <=> D-Fructose 6-phosphate. Reaction R13199 (pgi), as in step 9 of module M00004.
3) D-Fructose 6-phosphate => D-Fructose 1,6-bisphosphate. ATP + D-Fructose 6-phosphate <=> ADP + D-Fructose 1,6-bisphosphate (R00756, EC 2.7.1.11). Catalysed by 6-phosphofructokinase 1: pfkA (BaLi_c31490).
4) D-Fructose 1,6-bisphosphate <=> Glycerone phosphate + D-Glyceraldehyde 3-phosphate (R01068, EC 4.1.2.13). Catalysed by fructose-bisphosphate aldolase, class II: fbaA (BaLi_c39760).
5) Glycerone phosphate <=> D-Glyceraldehyde 3-phosphate. D-Glyceraldehyde 3-phosphate <=> Glycerone phosphate (R01015, EC 5.3.1.1). Catalysed by triosephosphate isomerase (TIM): tpiA (BaLi_c36700).
6) D-Glyceraldehyde 3-phosphate <=> 3-Phospho-D-glyceroyl phosphate. D-Glyceraldehyde 3-phosphate + Orthophosphate + NAD+ <=> 3-Phospho-D-glyceroyl phosphate + NADH + H+ (R01061, EC 1.2.1.12, 1.2.1.59). Catalysed by glyceraldehyde 3-phosphate dehydrogenase (phosphorylating): gapA (BaLi_c36720); glyceraldehyde-3-phosphate dehydrogenase (NAD(P)+) (phosphorylating): gapB (BaLi_c31320). Alternatively: D-Glyceraldehyde 3-phosphate + Orthophosphate + NADP+ <=> 3-Phospho-D-glyceroyl phosphate + NADPH + H+ (R01063, EC 1.2.1.59). Catalysed by glyceraldehyde-3-phosphate dehydrogenase (NAD(P)+) (phosphorylating): gapB.
7) 3-Phospho-D-glyceroyl phosphate <=> 3-Phospho-D-glycerate. ATP + 3-Phospho-D-glycerate <=> ADP + 3-Phospho-D-glyceroyl phosphate (R01512, EC 2.7.2.3). Catalysed by phosphoglycerate kinase: pgk (BaLi_c36710).
8) 3-Phospho-D-glycerate <=> 2-Phospho-D-glycerate. 2-Phospho-D-glycerate <=> 3-Phospho-D-glycerate (R01518, EC 5.4.2.12). Catalysed by 2,3-bisphosphoglycerate-independent phosphoglycerate mutase: pgm (BaLi_c36690).
9) 2-Phospho-D-glycerate <=> Phosphoenolpyruvate. 2-Phospho-D-glycerate <=> Phosphoenolpyruvate + H2O (R00658, EC 4.2.1.11). Catalysed by enolase 1/2/3: eno (BaLi_c36680).
10) Phosphoenolpyruvate => Pyruvate. ATP + Pyruvate <=> ADP + Phosphoenolpyruvate (R00200, EC 2.7.1.40). Catalysed by pyruvate kinase: pyk (BaLi_c31480).

Citrate cycle (TCA cycle, Krebs cycle) (module M00009, complete in this genome):
1) Acetyl-CoA + Oxaloacetate <=> Citrate. Citrate + CoA <=> Acetyl-CoA + H2O + Oxaloacetate (R00351, EC 2.3.3.1, 2.3.3.5). Catalysed by citrate synthase: citA (BaLi_c11150), mmgD (BaLi_c41030); 2-methylcitrate synthase: citZ (BaLi_c31430).
2) Citrate => Isocitrate. Citrate <=> cis-Aconitate + H2O (R01325, EC 4.2.1.3). Catalysed by aconitate hydratase A / 2-methylisocitrate dehydratase: citB (BaLi_c21130). Then: Isocitrate <=> cis-Aconitate + H2O (R01900, EC 4.2.1.3). Catalysed by aconitate hydratase A / 2-methylisocitrate dehydratase: citB. Alternatively: Citrate <=> Isocitrate (R01324, EC 4.2.1.3). Catalysed by aconitate hydratase A / 2-methylisocitrate dehydratase: citB.
3) Isocitrate => 2-Oxoglutarate. Isocitrate + NADP+ <=> Oxalosuccinate + NADPH + H+ (R01899, EC 1.1.1.42). Catalysed by isocitrate dehydrogenase: icd (BaLi_c31420). Then: Oxalosuccinate <=> 2-Oxoglutarate + CO2 (R00268, EC 1.1.1.42). Catalysed by isocitrate dehydrogenase: icd. Alternatively: Isocitrate + NADP+ <=> 2-Oxoglutarate + CO2 + NADPH + H+ (R00267, EC 1.1.1.42). Catalysed by isocitrate dehydrogenase: icd.
4) 2-Oxoglutarate + Enzyme N6-(lipoyl)lysine => [Dihydrolipoyllysine-residue succinyltransferase] S-succinyldihydrolipoyllysine. 2-Oxoglutarate + Thiamin diphosphate <=> 3-Carboxy-1-hydroxypropyl-ThPP + CO2 (R00621, EC 1.2.4.2). Catalysed by 2-oxoglutarate dehydrogenase E1 component: odhA (BaLi_c23450). Then: 3-Carboxy-1-hydroxypropyl-ThPP + Enzyme N6-(lipoyl)lysine <=> [Dihydrolipoyllysine-residue succinyltransferase] S-succinyldihydrolipoyllysine + Thiamin diphosphate (R03316, EC 1.2.4.2). Catalysed by 2-oxoglutarate dehydrogenase E1 component: odhA. Alternatively: 2-Oxoglutarate + Enzyme N6-(lipoyl)lysine <=> [Dihydrolipoyllysine-residue succinyltransferase] S-succinyldihydrolipoyllysine + CO2 (R01700, EC 1.2.4.2). Catalysed by 2-oxoglutarate dehydrogenase E1 component: odhA.
5) [Dihydrolipoyllysine-residue succinyltransferase] S-succinyldihydrolipoyllysine => Succinyl-CoA + Enzyme N6-(dihydrolipoyl)lysine. Succinyl-CoA + Enzyme N6-(dihydrolipoyl)lysine <=> CoA + [Dihydrolipoyllysine-residue succinyltransferase] S-succinyldihydrolipoyllysine (R02570, EC 2.3.1.61). Catalysed by 2-oxoglutarate dehydrogenase E2 component (dihydrolipoamide succinyltransferase): odhB (BaLi_c23440).
6) Enzyme N6-(dihydrolipoyl)lysine => Enzyme N6-(lipoyl)lysine. Enzyme N6-(dihydrolipoyl)lysine + NAD+ <=> Enzyme N6-(lipoyl)lysine + NADH + H+ (R07618, EC 1.8.1.4). Catalysed by dihydrolipoyl dehydrogenase: acoL (BaLi_c09560), pdhD (BaLi_c17120), lpdV (BaLi_c26670).
7) Succinyl-CoA <=> Succinate. ATP + Succinate + CoA <=> ADP + Orthophosphate + Succinyl-CoA (R00405, EC 6.2.1.5). Catalysed by succinyl-CoA synthetase alpha subunit: sucD (BaLi_c18630); succinyl-CoA synthetase beta subunit: sucC (BaLi_c18620).
8) Succinate <=> Fumarate. Quinone + Succinate <=> Hydroquinone + Fumarate (R02164, EC 1.3.5.1). Catalysed by succinate dehydrogenase flavoprotein subunit: sdhA (BaLi_c30750); succinate dehydrogenase iron-sulfur subunit: sdhB (BaLi_c30740); succinate dehydrogenase cytochrome b subunit: sdhC (BaLi_c30760).
9) Fumarate <=> (S)-Malate. (S)-Malate <=> Fumarate + H2O (R01082, EC 4.2.1.2). Catalysed by fumarate hydratase, class II: fumC (BaLi_c35490).
10) (S)-Malate <=> Oxaloacetate. (S)-Malate + NAD+ <=> Oxaloacetate + NADH + H+ (R00342, EC 1.1.1.37). Catalysed by malate dehydrogenase: mdh (BaLi_c31410).

Methylcitrate cycle (module M00982, complete in this genome):
1) Oxaloacetate + Propanoyl-CoA <=> 2-Methylcitrate. 2-Methylcitrate + CoA <=> Propanoyl-CoA + Oxaloacetate + H2O (R00931, EC 2.3.3.5). Catalysed by 2-methylcitrate synthase: citZ.
2) 2-Methylcitrate => 2-Methyl-trans-aconitate. Reaction R11263. No gene is listed for this step.
3) 2-Methyl-trans-aconitate => (Z)-But-2-ene-1,2,3-tricarboxylate. Reaction R11264. No gene is listed for this step.
- Alternative to steps 2-3: 2-Methylcitrate => (Z)-But-2-ene-1,2,3-tricarboxylate. 2-Methylcitrate <=> (Z)-But-2-ene-1,2,3-tricarboxylate + H2O (R04424, EC 4.2.1.79). Catalysed by 2-methylcitrate dehydratase: mmgE (BaLi_c41040).
4) (Z)-But-2-ene-1,2,3-tricarboxylate <=> (2S,3R)-3-Hydroxybutane-1,2,3-tricarboxylate. (2S,3R)-3-Hydroxybutane-1,2,3-tricarboxylate <=> (Z)-But-2-ene-1,2,3-tricarboxylate + H2O (R04425, EC 4.2.1.99). Catalysed by aconitate hydratase A / 2-methylisocitrate dehydratase: citB.
5) (2S,3R)-3-Hydroxybutane-1,2,3-tricarboxylate <=> Succinate. (2S,3R)-3-Hydroxybutane-1,2,3-tricarboxylate <=> Pyruvate + Succinate (R00409, EC 4.1.3.30). Catalysed by isocitrate/methylisocitrate lyase: aceA (BaLi_c41990); methylisocitrate lyase: yqiQ (BaLi_c41050).
6) Succinate <=> Fumarate. Reaction R02164 (sdhA, sdhB, sdhC), as in step 8 of module M00009.
7) Fumarate <=> (S)-Malate. Reaction R01082 (fumC), as in step 9 of module M00009.
8) (S)-Malate <=> Oxaloacetate. Reaction R00342 (mdh), as in step 10 of module M00009.

Formaldehyde assimilation, ribulose monophosphate pathway (module M00345, complete in this genome):
1) D-Ribulose 5-phosphate + Formaldehyde <=> D-arabino-Hex-3-ulose 6-phosphate (R05338, EC 4.1.2.43). Catalysed by 3-hexulose-6-phosphate synthase: hxlA (BaLi_c29000).
2) D-arabino-Hex-3-ulose 6-phosphate <=> D-Fructose 6-phosphate (R05339, EC 5.3.1.27). Catalysed by 6-phospho-3-hexuloisomerase: hxlB (BaLi_c28990).
3) D-Fructose 6-phosphate => D-Fructose 1,6-bisphosphate. Reaction R00756 (pfkA), as in step 3 of module M00001.
4) D-Fructose 1,6-bisphosphate <=> D-Glyceraldehyde 3-phosphate. Reaction R01068 (fbaA), as in step 4 of module M00001.

Glyoxylate cycle (module M00012, complete in this genome):
1) Acetyl-CoA + Oxaloacetate <=> Citrate. Reaction R00351 (citA, mmgD, citZ), as in step 1 of module M00009.
2) Citrate => cis-Aconitate. Reaction R01325 (citB), as in step 2 of module M00009.
3) cis-Aconitate => Isocitrate. Reaction R01900 (citB), as in step 2 of module M00009.
4) Isocitrate => Glyoxylate. Isocitrate <=> Succinate + Glyoxylate (R00479, EC 4.1.3.1). Catalysed by isocitrate/methylisocitrate lyase: aceA.
5) Acetyl-CoA + Glyoxylate <=> (S)-Malate. (S)-Malate + CoA <=> Acetyl-CoA + H2O + Glyoxylate (R00472, EC 2.3.3.9). Catalysed by malate synthase: aceB (BaLi_c42000).
6) (S)-Malate <=> Oxaloacetate. Reaction R00342 (mdh), as in step 10 of module M00009.

Glycine cleavage system (module M00621, complete in this genome):
1) Glycine + Lipoylprotein <=> [Protein]-S8-aminomethyldihydrolipoyllysine + CO2 (R03425, EC 1.4.4.2). Catalysed by glycine cleavage system P protein (glycine dehydrogenase) subunit 1: gcvPA (BaLi_c27160); glycine cleavage system P protein (glycine dehydrogenase) subunit 2: gcvPB (BaLi_c27150).
2) [Protein]-S8-aminomethyldihydrolipoyllysine + Tetrahydrofolate <=> Dihydrolipoylprotein + 5,10-Methylenetetrahydrofolate + Ammonia (R04125, EC 2.1.2.10). Catalysed by glycine cleavage system T protein (aminomethyltransferase): gcvT (BaLi_c27170).
3) Dihydrolipoylprotein => Lipoylprotein. Dihydrolipoylprotein + NAD+ <=> Lipoylprotein + NADH + H+ (R03815, EC 1.8.1.4). Catalysed by dihydrolipoyl dehydrogenase: acoL, pdhD, lpdV.
4) From the substrate of step 2: Glycine + Tetrahydrofolate => Ammonia + 5,10-Methylenetetrahydrofolate. Glycine + Tetrahydrofolate + NAD+ <=> 5,10-Methylenetetrahydrofolate + Ammonia + CO2 + NADH + H+ (R01221, EC 1.4.1.27). Catalysed by glycine cleavage system P protein (glycine dehydrogenase) subunit 1: gcvPA; glycine cleavage system P protein (glycine dehydrogenase) subunit 2: gcvPB; dihydrolipoyl dehydrogenase: acoL, pdhD, lpdV; glycine cleavage system T protein (aminomethyltransferase): gcvT; glycine cleavage system H protein: gcvH (BaLi_c35260).

Serine biosynthesis, glycerate-3P => serine (module M00020, complete in this genome):
1) 3-Phospho-D-glycerate => 3-Phosphonooxypyruvate. 3-Phospho-D-glycerate + NAD+ <=> 3-Phosphonooxypyruvate + NADH + H+ (R01513, EC 1.1.1.95). Catalysed by D-3-phosphoglycerate dehydrogenase / 2-oxoglutarate reductase: serA (BaLi_c25330).
2) 3-Phosphonooxypyruvate => O-Phospho-L-serine. O-Phospho-L-serine + 2-Oxoglutarate <=> 3-Phosphonooxypyruvate + L-Glutamate (R04173, EC 2.6.1.52). Catalysed by phosphoserine aminotransferase: serC (BaLi_c12040).
3) O-Phospho-L-serine => L-Serine. O-Phospho-L-serine + H2O <=> L-Serine + Orthophosphate (R00582, EC 3.1.3.3). Catalysed by phosphoserine phosphatase: ysaA (BaLi_c31230).

Cysteine biosynthesis, serine => cysteine (module M00021, complete in this genome):
1) L-Serine => O-Acetyl-L-serine. L-Serine + Acetyl-CoA <=> O-Acetyl-L-serine + CoA (R00586, EC 2.3.1.30). Catalysed by serine O-acetyltransferase: cysE (BaLi_c01120), cysEA (BaLi_c26760).
2) O-Acetyl-L-serine + Hydrogen sulfide => L-Cysteine. O-Acetyl-L-serine + Hydrogen sulfide <=> L-Cysteine + Acetate (R00897, EC 2.5.1.47). Catalysed by cysteine synthase: cysK (BaLi_c00900), ytkP (BaLi_c32180).

Phosphate acetyltransferase-acetate kinase pathway, acetyl-CoA => acetate (module M00579, complete in this genome):
1) Acetyl-CoA <=> Acetyl phosphate. Acetyl-CoA + Orthophosphate <=> CoA + Acetyl phosphate (R00230, EC 2.3.1.8). Catalysed by phosphate acetyltransferase: pta (BaLi_c40110).
2) Acetyl phosphate <=> Acetate. ATP + Acetate <=> ADP + Acetyl phosphate (R00315, EC 2.7.2.1). Catalysed by acetate kinase: ackA (BaLi_c31670).

Reductive pentose phosphate cycle (Calvin cycle) (module M00165, partly present):
1) CO2 + D-Ribulose 1,5-bisphosphate => 3-Phospho-D-glycerate. Reaction R00024. No gene is listed for this step.
2) 3-Phospho-D-glycerate <=> 3-Phospho-D-glyceroyl phosphate. Reaction R01512 (pgk), as in step 7 of module M00001.
3) 3-Phospho-D-glyceroyl phosphate <=> D-Glyceraldehyde 3-phosphate. Reaction R01061 (gapA, gapB), as in step 6 of module M00001. Alternatively: Reaction R01063 (gapB), as in step 6 of module M00001.
4) D-Glyceraldehyde 3-phosphate <=> Glycerone phosphate. Reaction R01015 (tpiA), as in step 5 of module M00001.
5) D-Glyceraldehyde 3-phosphate + Glycerone phosphate <=> D-Fructose 1,6-bisphosphate. Reaction R01068 (fbaA), as in step 4 of module M00001.
6) D-Fructose 1,6-bisphosphate => D-Fructose 6-phosphate. D-Fructose 1,6-bisphosphate + H2O <=> D-Fructose 6-phosphate + Orthophosphate (R00762, EC 3.1.3.11). Catalysed by fructose-1,6-bisphosphatase II: glpX (BaLi_c39730).
7) D-Fructose 6-phosphate + D-Glyceraldehyde 3-phosphate <=> D-Erythrose 4-phosphate + D-Xylulose 5-phosphate. Reaction R01067 (BaLi_c05150, BaLi_c05160, tkt), as in step 8 of module M00004.
8) D-Erythrose 4-phosphate + Glycerone phosphate => Sedoheptulose 1,7-bisphosphate. Sedoheptulose 1,7-bisphosphate <=> Glycerone phosphate + D-Erythrose 4-phosphate (R01829, EC 4.1.2.13). Catalysed by fructose-bisphosphate aldolase, class II: fbaA.
9) From the product of step 7: D-Erythrose 4-phosphate + D-Fructose 6-phosphate <=> Sedoheptulose 7-phosphate + D-Glyceraldehyde 3-phosphate. Reaction R08575 (ywjH), as in step 7 of module M00004.
10) From the product of step 8: Sedoheptulose 1,7-bisphosphate => Sedoheptulose 7-phosphate. Reaction R01845. No gene is listed for this step.
11) Sedoheptulose 7-phosphate + D-Glyceraldehyde 3-phosphate <=> D-Ribose 5-phosphate + D-Xylulose 5-phosphate. Reaction R01641 (BaLi_c05150, BaLi_c05160, tkt), as in step 6 of module M00004.
12) D-Ribose 5-phosphate <=> D-Ribulose 5-phosphate. Reaction R01056 (ywlF), as in step 5 of module M00004.
13) From the product of step 11: D-Xylulose 5-phosphate <=> D-Ribulose 5-phosphate. Reaction R01529 (rpe), as in step 4 of module M00004.
14) D-Ribulose 5-phosphate => D-Ribulose 1,5-bisphosphate. Reaction R01523. No gene is listed for this step.

Semi-phosphorylative Entner-Doudoroff pathway, gluconate => glycerate-3P (module M00308, partly present):
1) D-Gluconic acid => 2-Dehydro-3-deoxy-D-gluconate. Reaction R01538. No gene is listed for this step.
2) 2-Dehydro-3-deoxy-D-gluconate => 2-Dehydro-3-deoxy-6-phospho-D-gluconate. ATP + 2-Dehydro-3-deoxy-D-gluconate <=> ADP + 2-Dehydro-3-deoxy-6-phospho-D-gluconate (R01541, EC 2.7.1.45). Catalysed by 2-dehydro-3-deoxygluconokinase: kdgK1 (BaLi_c38390), kdgK2 (BaLi_c40810).
3) 2-Dehydro-3-deoxy-6-phospho-D-gluconate <=> D-Glyceraldehyde 3-phosphate + Pyruvate (R05605, EC 4.1.2.14). Catalysed by 2-dehydro-3-deoxyphosphogluconate aldolase / (4S)-4-hydroxy-2-oxoglutarate aldolase: kdgA (BaLi_c38380), dgoA (BaLi_c40800).
4) D-Glyceraldehyde 3-phosphate <=> 3-Phospho-D-glyceroyl phosphate. Reaction R01061 (gapA, gapB), as in step 6 of module M00001. Alternatively: Reaction R01063 (gapB), as in step 6 of module M00001.
5) 3-Phospho-D-glyceroyl phosphate <=> 3-Phospho-D-glycerate. Reaction R01512 (pgk), as in step 7 of module M00001.

Further reactions:
- Acetyl-CoA => Malonyl-CoA. ATP + Acetyl-CoA + HCO3- <=> ADP + Orthophosphate + Malonyl-CoA (R00742, EC 6.4.1.2). Catalysed by acetyl-CoA carboxylase, biotin carboxylase subunit: yngHA (BaLi_c22140), accC (BaLi_c26910); acetyl-CoA carboxylase carboxyl transferase subunit alpha: accA (BaLi_c31500); acetyl-CoA carboxylase carboxyl transferase subunit beta: accD (BaLi_c31510); acetyl-CoA carboxylase biotin carboxyl carrier protein: yngHB (BaLi_c22130), accB (BaLi_c26920).
- Propanoyl-CoA => (S)-Methylmalonyl-CoA. ATP + Propanoyl-CoA + HCO3- <=> ADP + Orthophosphate + (S)-Methylmalonyl-CoA (R01859, EC 6.4.1.3). Catalysed by propionyl-CoA carboxylase beta subunit: yqjD (BaLi_c26570).
- Crotonoyl-CoA <=> (S)-3-Hydroxybutanoyl-CoA. (S)-3-Hydroxybutanoyl-CoA <=> Crotonoyl-CoA + H2O (R03026, EC 4.2.1.150). Catalysed by short-chain-enoyl-CoA hydratase: yngF (BaLi_c22110).
- (S)-3-Hydroxybutanoyl-CoA <=> Acetoacetyl-CoA. (S)-3-Hydroxybutanoyl-CoA + NAD+ <=> Acetoacetyl-CoA + NADH + H+ (R01975, EC 1.1.1.35). Catalysed by 3-hydroxyacyl-CoA dehydrogenase: fadN (BaLi_c35300).
- Acetoacetyl-CoA <=> Acetyl-CoA. 2 Acetyl-CoA <=> CoA + Acetoacetyl-CoA (R00238, EC 2.3.1.9). Catalysed by acetyl-CoA C-acetyltransferase: mmgA (BaLi_c39840).
- Pyruvate => Oxaloacetate. ATP + Pyruvate + HCO3- <=> ADP + Orthophosphate + Oxaloacetate (R00344, EC 6.4.1.1). Catalysed by pyruvate carboxylase: pycA (BaLi_c17380).
- Hydrogen peroxide => Oxygen. 2 Hydrogen peroxide <=> Oxygen + 2 H2O (R00009, EC 1.11.1.6). Catalysed by catalase: katX (BaLi_c41210), katA (BaLi_c41230), katE (BaLi_c41890).
- Glycine => L-Serine. 5,10-Methylenetetrahydrofolate + Glycine + H2O <=> Tetrahydrofolate + L-Serine (R00945, EC 2.1.2.1). Catalysed by glycine hydroxymethyltransferase: glyA (BaLi_c39500).
- (S)-Malate <=> Pyruvate. (S)-Malate + NAD+ <=> Pyruvate + CO2 + NADH + H+ (R00214, EC 1.1.1.38). Catalysed by malate dehydrogenase (oxaloacetate-decarboxylating): ytsJ (BaLi_c31520), malS (BaLi_c32090), maeA (BaLi_c39690), mleA (BaLi_c41340).
- Acetate => Acetyl-CoA. ATP + Acetate + CoA <=> AMP + Diphosphate + Acetyl-CoA (R00235, EC 6.2.1.1). Catalysed by acetyl-CoA synthetase: acsA1 (BaLi_c22090), ytcI (BaLi_c31760), acsA2 (BaLi_c31890).
- Formate + Tetrahydrofolate => 10-Formyltetrahydrofolate. Tetrahydrofolate + Formate + ATP <=> ADP + Orthophosphate + 10-Formyltetrahydrofolate (R00943, EC 6.3.4.3). Catalysed by formate--tetrahydrofolate ligase: fhs (BaLi_c24160).
- 10-Formyltetrahydrofolate => 5,10-Methenyltetrahydrofolate. 5,10-Methenyltetrahydrofolate + H2O <=> 10-Formyltetrahydrofolate + H+ (R01655, EC 3.5.4.9). Catalysed by methylenetetrahydrofolate dehydrogenase (NADP+) / methenyltetrahydrofolate cyclohydrolase: folD (BaLi_c26880).
- 5,10-Methenyltetrahydrofolate => 5,10-Methylenetetrahydrofolate. 5,10-Methylenetetrahydrofolate + NADP+ <=> 5,10-Methenyltetrahydrofolate + NADPH (R01220, EC 1.5.1.5). Catalysed by methylenetetrahydrofolate dehydrogenase (NADP+) / methenyltetrahydrofolate cyclohydrolase: folD.
- Propanoyl-CoA => Propenoyl-CoA. Electron-transferring flavoprotein + Propanoyl-CoA <=> Reduced electron-transferring flavoprotein + Propenoyl-CoA (R04432, EC 1.3.8.1). Catalysed by butyryl-CoA dehydrogenase: acdA (BaLi_c39810).
- 3-Oxopropanoate => Acetyl-CoA. 3-Oxopropanoate + CoA + NAD+ <=> Acetyl-CoA + CO2 + NADH + H+ (R00705, EC 1.2.1.18, 1.2.1.27). Catalysed by malonate-semialdehyde dehydrogenase (acetylating) / methylmalonate-semialdehyde dehydrogenase: iolA1 (BaLi_c21700), iolA2 (BaLi_c42420).
- 3-Oxopropanoate => Acetyl-CoA. 3-Oxopropanoate + CoA + NADP+ <=> Acetyl-CoA + CO2 + NADPH + H+ (R00706, EC 1.2.1.18). Catalysed by malonate-semialdehyde dehydrogenase (acetylating) / methylmalonate-semialdehyde dehydrogenase: iolA1, iolA2.
- Oxaloacetate => Phosphoenolpyruvate. ATP + Oxaloacetate <=> ADP + Phosphoenolpyruvate + CO2 (R00341, EC 4.1.1.49). Catalysed by phosphoenolpyruvate carboxykinase (ATP): pckA (BaLi_c32680).
- D-Ribose 5-phosphate <=> 5-Phospho-alpha-D-ribose 1-diphosphate. ATP + D-Ribose 5-phosphate <=> AMP + 5-Phospho-alpha-D-ribose 1-diphosphate (R01049, EC 2.7.6.1). Catalysed by ribose-phosphate pyrophosphokinase: prs (BaLi_c00660).
- Pyruvate => Acetyl-CoA. Pyruvate + CoA + NAD+ <=> Acetyl-CoA + CO2 + NADH + H+ (R00209, EC 1.2.1.104). Catalysed by pyruvate dehydrogenase E1 component subunit alpha: pdhA (BaLi_c17090); pyruvate dehydrogenase E1 component subunit beta: pdhB (BaLi_c17100); dihydrolipoyl dehydrogenase: acoL, pdhD, lpdV; pyruvate dehydrogenase E2 component (dihydrolipoyllysine-residue acetyltransferase): acoC (BaLi_c09550), pdhC (BaLi_c17110).
- Butanoyl-CoA => Crotonoyl-CoA. Butanoyl-CoA + FAD <=> FADH2 + Crotonoyl-CoA (R01175, EC 1.3.8.1). Catalysed by butyryl-CoA dehydrogenase: acdA.
- (S)-3-Hydroxybutanoyl-CoA <=> Acetoacetyl-CoA. (S)-3-Hydroxybutanoyl-CoA + NADP+ <=> Acetoacetyl-CoA + NADPH + H+ (R01976, EC 1.1.1.157). Catalysed by 3-hydroxybutyryl-CoA dehydrogenase: mmgB (BaLi_c39830).
- 2-Oxoglutarate => Succinyl-CoA. 2-Oxoglutarate + CoA + NAD+ <=> Succinyl-CoA + CO2 + NADH + H+ (R08549, EC 1.2.1.105). Catalysed by 2-oxoglutarate dehydrogenase E1 component: odhA; dihydrolipoyl dehydrogenase: acoL, pdhD, lpdV; 2-oxoglutarate dehydrogenase E2 component (dihydrolipoamide succinyltransferase): odhB.
- alpha-D-Glucose 6-phosphate <=> beta-D-Fructose 6-phosphate (R02740, EC 5.3.1.9). Catalysed by glucose-6-phosphate isomerase: pgi.
- L-Serine => Ammonia + Pyruvate. L-Serine <=> Pyruvate + Ammonia (R00220, EC 4.3.1.17, 4.3.1.19). Catalysed by L-serine dehydratase: sdaAB (BaLi_c18390), sdaAA (BaLi_c18400); threonine dehydratase: ilvA (BaLi_c24020).
- Ammonia => Carbamoyl phosphate. ATP + Ammonia + HCO3- <=> ADP + Carbamoyl phosphate + H2O (R00150, EC 2.7.2.2). Catalysed by carbamate kinase: cpkA (BaLi_c12590), arcC (BaLi_c41620).
- Formate => CO2. Formate + NAD+ <=> H+ + CO2 + NADH (R00519, EC 1.17.1.9). Catalysed by formate dehydrogenase major subunit: yjgC (BaLi_c23000), yrhE (BaLi_c28510).
- D-Gluconic acid => 6-Phospho-D-gluconate. ATP + D-Gluconic acid <=> ADP + 6-Phospho-D-gluconate (R01737, EC 2.7.1.12). Catalysed by gluconokinase: gntK (BaLi_c42810).
- Formaldehyde => Formate. S-(Hydroxymethyl)glutathione + NAD+ <=> S-Formylglutathione + NADH + H+ (R06983, EC 1.1.1.284). Catalysed by S-(hydroxymethyl)glutathione dehydrogenase / alcohol dehydrogenase: adhB (BaLi_c38430).
- Links beta-D-Glucose and D-Glucono-1,5-lactone. beta-D-Glucose + NAD+ <=> D-Glucono-1,5-lactone + NADH + H+ (R01520, EC 1.1.1.47). Catalysed by glucose 1-dehydrogenase: ycdF (BaLi_c03600), gdh (BaLi_c26510).
- Links beta-D-Glucose and D-Glucono-1,5-lactone. beta-D-Glucose + NADP+ <=> D-Glucono-1,5-lactone + NADPH + H+ (R01521, EC 1.1.1.47). Catalysed by glucose 1-dehydrogenase: ycdF, gdh.

Modules complete in this genome:
- Serine biosynthesis, glycerate-3P => serine (M00020)
- Cysteine biosynthesis, serine => cysteine (M00021)
- Formaldehyde assimilation, ribulose monophosphate pathway (M00345)
- Citrate cycle, first carbon oxidation, oxaloacetate => 2-oxoglutarate (M00010)
- Citrate cycle, second carbon oxidation, 2-oxoglutarate => oxaloacetate (M00011)
- Glyoxylate cycle (M00012)
- Glycolysis, core module involving three-carbon compounds (M00002)
- Pentose phosphate pathway (Pentose phosphate cycle) (M00004)
- PRPP biosynthesis, ribose-5P => PRPP (M00005)
- Pentose phosphate pathway, oxidative phase, glucose-6P => ribulose-5P (M00006)
- Glycolysis (Embden-Meyerhof pathway), glucose => pyruvate (M00001)
- Pentose phosphate pathway, non-oxidative phase, fructose-6P => ribose-5P (M00007)
- Citrate cycle (TCA cycle, Krebs cycle) (M00009)
- Glycine cleavage system (M00621)
- Phosphate acetyltransferase-acetate kinase pathway, acetyl-CoA => acetate (M00579)
- Pyruvate oxidation, pyruvate => acetyl-CoA (M00307)
- Methylcitrate cycle (M00982)
